A KEGG organism pathway
Organism: Tabrizicola piscis (Prokaryotes > Bacteria > Alphaproteobacteria > Tabrizicola) (part 2 of 8)
Projected from a reference pathway through KEGG orthologs, so not all of it need apply to this organism.

Reaction sequence 9
7. N1-(5-Phospho-alpha-D-ribosyl)-5,6-dimethylbenzimidazole <=> alpha-Ribazole. N1-(5-Phospho-alpha-D-ribosyl)-5,6-dimethylbenzimidazole + H2O <=> alpha-Ribazole + Orthophosphate (R04594, EC 3.1.3.73). Catalysed by alpha-ribazole phosphatase: EI545_13995.
8. Adenosine-GDP-cobinamide + alpha-Ribazole <=> Cobamide coenzyme. Cobamide coenzyme + GMP <=> Adenosine-GDP-cobinamide + alpha-Ribazole (R05223, EC 2.7.8.26). Catalysed by adenosylcobinamide-GDP ribazoletransferase: cobS (EI545_16490).

Reaction sequence 10
1. D-Glyceraldehyde 3-phosphate + Pyruvate <=> 1-Deoxy-D-xylulose 5-phosphate. Pyruvate + D-Glyceraldehyde 3-phosphate <=> 1-Deoxy-D-xylulose 5-phosphate + CO2 (R05636, EC 2.2.1.7). Catalysed by 1-deoxy-D-xylulose-5-phosphate synthase: dxs (EI545_10235), dxs (EI545_18990).
2. 1-Deoxy-D-xylulose 5-phosphate <=> 2-C-Methyl-D-erythritol 4-phosphate. 2-C-Methyl-D-erythritol 4-phosphate + NADP+ <=> 1-Deoxy-D-xylulose 5-phosphate + NADPH + H+ (R05688, EC 1.1.1.267). Catalysed by 1-deoxy-D-xylulose-5-phosphate reductoisomerase: EI545_01205.
3. 2-C-Methyl-D-erythritol 4-phosphate <=> 4-(Cytidine 5'-diphospho)-2-C-methyl-D-erythritol. 2-C-Methyl-D-erythritol 4-phosphate + CTP <=> 4-(Cytidine 5'-diphospho)-2-C-methyl-D-erythritol + Diphosphate (R05633, EC 2.7.7.60). Catalysed by 2-C-methyl-D-erythritol 4-phosphate cytidylyltransferase / 2-C-methyl-D-erythritol 2,4-cyclodiphosphate synthase: EI545_01790.
4. 4-(Cytidine 5'-diphospho)-2-C-methyl-D-erythritol <=> 2-Phospho-4-(cytidine 5'-diphospho)-2-C-methyl-D-erythritol. 4-(Cytidine 5'-diphospho)-2-C-methyl-D-erythritol + ATP <=> 2-Phospho-4-(cytidine 5'-diphospho)-2-C-methyl-D-erythritol + ADP (R05634, EC 2.7.1.148). Catalysed by 4-diphosphocytidyl-2-C-methyl-D-erythritol kinase: EI545_11660.
5. 2-Phospho-4-(cytidine 5'-diphospho)-2-C-methyl-D-erythritol <=> 2-C-Methyl-D-erythritol 2,4-cyclodiphosphate. 2-Phospho-4-(cytidine 5'-diphospho)-2-C-methyl-D-erythritol <=> 2-C-Methyl-D-erythritol 2,4-cyclodiphosphate + CMP (R05637, EC 4.6.1.12). Catalysed by 2-C-methyl-D-erythritol 4-phosphate cytidylyltransferase / 2-C-methyl-D-erythritol 2,4-cyclodiphosphate synthase: EI545_01790.
6. 2-C-Methyl-D-erythritol 2,4-cyclodiphosphate <=> 1-Hydroxy-2-methyl-2-butenyl 4-diphosphate. 2-C-Methyl-D-erythritol 2,4-cyclodiphosphate + 2 Reduced ferredoxin <=> 1-Hydroxy-2-methyl-2-butenyl 4-diphosphate + H2O + 2 Oxidized ferredoxin (R08689, EC 1.17.7.1). Catalysed by (E)-4-hydroxy-3-methylbut-2-enyl-diphosphate synthase: EI545_19830. Alternatively: 1-Hydroxy-2-methyl-2-butenyl 4-diphosphate + H2O + Oxidized flavodoxin <=> 2-C-Methyl-D-erythritol 2,4-cyclodiphosphate + Reduced flavodoxin (R10859, EC 1.17.7.3). Catalysed by (E)-4-hydroxy-3-methylbut-2-enyl-diphosphate synthase: EI545_19830.
7. 1-Hydroxy-2-methyl-2-butenyl 4-diphosphate <=> Isopentenyl diphosphate. 1-Hydroxy-2-methyl-2-butenyl 4-diphosphate + 2 Reduced ferredoxin + 2 H+ <=> Isopentenyl diphosphate + 2 Oxidized ferredoxin + H2O (R05884, EC 1.17.7.4). Catalysed by 4-hydroxy-3-methylbut-2-en-1-yl diphosphate reductase: EI545_08365.
8. Isopentenyl diphosphate <=> Dimethylallyl diphosphate (R01123, EC 5.3.3.2). Catalysed by isopentenyl-diphosphate Delta-isomerase: EI545_18880.

Reaction sequence 11
1. Oxaloacetate <=> Phosphoenolpyruvate. ATP + Oxaloacetate <=> ADP + Phosphoenolpyruvate + CO2 (R00341, EC 4.1.1.49). Catalysed by phosphoenolpyruvate carboxykinase (ATP): EI545_08270.
2. Phosphoenolpyruvate <=> 2-Phospho-D-glycerate. Reaction R00658 (EI545_19655), as in step 9 of reaction sequence 7.
3. 2-Phospho-D-glycerate <=> 3-Phospho-D-glycerate. Reaction R01518 (EI545_13430), as in step 8 of reaction sequence 7.
4. 3-Phospho-D-glycerate <=> 3-Phospho-D-glyceroyl phosphate. Reaction R01512 (EI545_19605), as in step 7 of reaction sequence 7.
5. 3-Phospho-D-glyceroyl phosphate <=> D-Glyceraldehyde 3-phosphate. Reaction R01061 (EI545_14150, gap), as in step 6 of reaction sequence 7.
6. D-Glyceraldehyde 3-phosphate <=> Glycerone phosphate. Reaction R01015 (EI545_01280), as in step 5 of reaction sequence 7.
7. Glycerone phosphate + D-Glyceraldehyde 3-phosphate <=> D-Fructose 1,6-bisphosphate. Reaction R01068 (EI545_19600), as in step 4 of reaction sequence 7.
8. D-Fructose 1,6-bisphosphate <=> D-Fructose 6-phosphate. D-Fructose 1,6-bisphosphate + H2O <=> D-Fructose 6-phosphate + Orthophosphate (R00762, EC 3.1.3.11). Catalysed by fructose-1,6-bisphosphatase II / sedoheptulose-1,7-bisphosphatase: glpX (EI545_05685).

Reaction sequence 12
1. Phosphoenolpyruvate + D-Erythrose 4-phosphate <=> 2-Dehydro-3-deoxy-D-arabino-heptonate 7-phosphate. Phosphoenolpyruvate + D-Erythrose 4-phosphate + H2O <=> 2-Dehydro-3-deoxy-D-arabino-heptonate 7-phosphate + Orthophosphate (R01826, EC 2.5.1.54). Catalysed by 3-deoxy-7-phosphoheptulonate synthase: EI545_00865.
2. 2-Dehydro-3-deoxy-D-arabino-heptonate 7-phosphate <=> 3-Dehydroquinate. 2-Dehydro-3-deoxy-D-arabino-heptonate 7-phosphate <=> 3-Dehydroquinate + Orthophosphate (R03083, EC 4.2.3.4). Catalysed by 3-dehydroquinate synthase: EI545_19070.
3. 3-Dehydroquinate <=> 3-Dehydroshikimate. 3-Dehydroquinate <=> 3-Dehydroshikimate + H2O (R03084, EC 4.2.1.10). Catalysed by 3-dehydroquinate dehydratase II: aroQ (EI545_06510).
4. 3-Dehydroshikimate <=> Shikimate. Shikimate + NADP+ <=> 3-Dehydroshikimate + NADPH + H+ (R02413, EC 1.1.1.25). Catalysed by shikimate dehydrogenase: EI545_10790.
5. Shikimate <=> Shikimate 3-phosphate. ATP + Shikimate <=> ADP + Shikimate 3-phosphate (R02412, EC 2.7.1.71). Catalysed by shikimate kinase: EI545_19065.
6. Shikimate 3-phosphate <=> 5-O-(1-Carboxyvinyl)-3-phosphoshikimate. Phosphoenolpyruvate + Shikimate 3-phosphate <=> Orthophosphate + 5-O-(1-Carboxyvinyl)-3-phosphoshikimate (R03460, EC 2.5.1.19). Catalysed by 3-phosphoshikimate 1-carboxyvinyltransferase: aroA (EI545_06125).
7. 5-O-(1-Carboxyvinyl)-3-phosphoshikimate <=> Chorismate. 5-O-(1-Carboxyvinyl)-3-phosphoshikimate <=> Chorismate + Orthophosphate (R01714, EC 4.2.3.5). Catalysed by chorismate synthase: EI545_10050.

Reaction sequence 13
1. Oxaloacetate + Acetyl-CoA <=> Citrate. Citrate + CoA <=> Acetyl-CoA + H2O + Oxaloacetate (R00351, EC 2.3.3.1). Catalysed by citrate synthase: EI545_18425.
2. Citrate <=> Isocitrate. Citrate <=> cis-Aconitate + H2O (R01325, EC 4.2.1.3). Catalysed by aconitate hydratase A / 2-methylisocitrate dehydratase: acnA (EI545_18100). Then: Isocitrate <=> cis-Aconitate + H2O (R01900, EC 4.2.1.3). Catalysed by aconitate hydratase A / 2-methylisocitrate dehydratase: acnA. Alternatively: Citrate <=> Isocitrate (R01324, EC 4.2.1.3). Catalysed by aconitate hydratase A / 2-methylisocitrate dehydratase: acnA.
3. Isocitrate <=> 2-Oxoglutarate. Isocitrate + NADP+ <=> Oxalosuccinate + NADPH + H+ (R01899, EC 1.1.1.42). Catalysed by isocitrate dehydrogenase: EI545_01665, EI545_11255. Then: Oxalosuccinate <=> 2-Oxoglutarate + CO2 (R00268, EC 1.1.1.42). Catalysed by isocitrate dehydrogenase: EI545_01665, EI545_11255. Alternatively: Isocitrate + NADP+ <=> 2-Oxoglutarate + CO2 + NADPH + H+ (R00267, EC 1.1.1.42). Catalysed by isocitrate dehydrogenase: EI545_01665, EI545_11255.

Reaction sequence 14
1. D-Fructose 6-phosphate <=> D-Glucosamine 6-phosphate. L-Glutamine + D-Fructose 6-phosphate <=> L-Glutamate + D-Glucosamine 6-phosphate (R00768, EC 2.6.1.16). Catalysed by glutamine---fructose-6-phosphate transaminase (isomerizing): glmS (EI545_03590).
2. D-Glucosamine 6-phosphate <=> alpha-D-Glucosamine 1-phosphate. alpha-D-Glucosamine 1-phosphate <=> D-Glucosamine 6-phosphate (R02060, EC 5.4.2.10). Catalysed by phosphoglucosamine mutase: EI545_02540.
3. alpha-D-Glucosamine 1-phosphate <=> N-Acetyl-alpha-D-glucosamine 1-phosphate. Acetyl-CoA + alpha-D-Glucosamine 1-phosphate <=> CoA + N-Acetyl-alpha-D-glucosamine 1-phosphate (R05332, EC 2.3.1.157). Catalysed by bifunctional UDP-N-acetylglucosamine pyrophosphorylase / glucosamine-1-phosphate N-acetyltransferase: glmU (EI545_03585).
4. N-Acetyl-alpha-D-glucosamine 1-phosphate <=> UDP-N-acetyl-alpha-D-glucosamine. UTP + N-Acetyl-alpha-D-glucosamine 1-phosphate <=> Diphosphate + UDP-N-acetyl-alpha-D-glucosamine (R00416, EC 2.7.7.23). Catalysed by bifunctional UDP-N-acetylglucosamine pyrophosphorylase / glucosamine-1-phosphate N-acetyltransferase: glmU.
5. UDP-N-acetyl-alpha-D-glucosamine <=> UDP-N-acetyl-3-(1-carboxyvinyl)-D-glucosamine. Phosphoenolpyruvate + UDP-N-acetyl-alpha-D-glucosamine <=> UDP-N-acetyl-3-(1-carboxyvinyl)-D-glucosamine + Orthophosphate (R00660, EC 2.5.1.7). Catalysed by UDP-N-acetylglucosamine 1-carboxyvinyltransferase: murA (EI545_06295).
6. UDP-N-acetyl-3-(1-carboxyvinyl)-D-glucosamine <=> UDP-N-acetylmuramate. UDP-N-acetylmuramate + NAD+ <=> UDP-N-acetyl-3-(1-carboxyvinyl)-D-glucosamine + NADH + H+ (R03191, EC 1.3.1.98). Catalysed by UDP-N-acetylmuramate dehydrogenase: murB (EI545_16885). Alternatively: UDP-N-acetylmuramate + NADP+ <=> UDP-N-acetyl-3-(1-carboxyvinyl)-D-glucosamine + NADPH + H+ (R03192, EC 1.3.1.98). Catalysed by UDP-N-acetylmuramate dehydrogenase: murB.

Reaction sequence 15
1. Chorismate <=> Anthranilate. Chorismate + Ammonia <=> Anthranilate + Pyruvate + H2O (R00985, EC 4.1.3.27). Catalysed by anthranilate synthase component I: EI545_18545; anthranilate synthase component II: EI545_18465. Alternatively: Chorismate + L-Glutamine <=> Anthranilate + Pyruvate + L-Glutamate (R00986, EC 4.1.3.27). Catalysed by anthranilate synthase component I: EI545_18545; anthranilate synthase component II: EI545_18465.
2. Anthranilate <=> N-(5-Phospho-D-ribosyl)anthranilate. N-(5-Phospho-D-ribosyl)anthranilate + Diphosphate <=> Anthranilate + 5-Phospho-alpha-D-ribose 1-diphosphate (R01073, EC 2.4.2.18). Catalysed by anthranilate phosphoribosyltransferase: trpD (EI545_18460).
3. N-(5-Phospho-D-ribosyl)anthranilate <=> 1-(2-Carboxyphenylamino)-1-deoxy-D-ribulose 5-phosphate (R03509, EC 5.3.1.24). Catalysed by phosphoribosylanthranilate isomerase: EI545_06095.
4. 1-(2-Carboxyphenylamino)-1-deoxy-D-ribulose 5-phosphate <=> Indoleglycerol phosphate. 1-(2-Carboxyphenylamino)-1-deoxy-D-ribulose 5-phosphate <=> Indoleglycerol phosphate + CO2 + H2O (R03508, EC 4.1.1.48). Catalysed by indole-3-glycerol phosphate synthase: trpC (EI545_18455).
5. Indoleglycerol phosphate <=> L-Tryptophan. L-Serine + Indoleglycerol phosphate <=> L-Tryptophan + D-Glyceraldehyde 3-phosphate + H2O (R02722, EC 4.2.1.20). Catalysed by tryptophan synthase alpha chain: EI545_15165; tryptophan synthase beta chain: trpB (EI545_06085).

Reaction sequence 16
1. L-Glutamate <=> N-Acetyl-L-glutamate. Acetyl-CoA + L-Glutamate <=> CoA + N-Acetyl-L-glutamate (R00259, EC 2.3.1.1). Catalysed by glutamate N-acetyltransferase / amino-acid N-acetyltransferase: argJ (EI545_10550).
2. N-Acetyl-L-glutamate <=> N-Acetyl-L-glutamate 5-phosphate. ATP + N-Acetyl-L-glutamate <=> ADP + N-Acetyl-L-glutamate 5-phosphate (R02649, EC 2.7.2.8). Catalysed by acetylglutamate kinase: argB (EI545_07830).
3. N-Acetyl-L-glutamate 5-phosphate <=> N-Acetyl-L-glutamate 5-semialdehyde. N-Acetyl-L-glutamate 5-semialdehyde + Orthophosphate + NADP+ <=> N-Acetyl-L-glutamate 5-phosphate + NADPH + H+ (R03443, EC 1.2.1.38). Catalysed by N-acetyl-gamma-glutamyl-phosphate reductase: EI545_20070.
4. N-Acetyl-L-glutamate 5-semialdehyde <=> N-Acetylornithine. N-Acetylornithine + 2-Oxoglutarate <=> N-Acetyl-L-glutamate 5-semialdehyde + L-Glutamate (R02283, EC 2.6.1.11). Catalysed by acetylornithine/N-succinyldiaminopimelate aminotransferase: EI545_15355.
5. N-Acetylornithine <=> L-Ornithine. N-Acetylornithine + H2O <=> Acetate + L-Ornithine (R00669, EC 3.5.1.16). Catalysed by acetylornithine deacetylase: argE (EI545_00030), argE (EI545_13530). Alternatively: N-Acetylornithine + L-Glutamate <=> L-Ornithine + N-Acetyl-L-glutamate (R02282, EC 2.3.1.35). Catalysed by glutamate N-acetyltransferase / amino-acid N-acetyltransferase: argJ.

Reaction sequence 17
1. Uracil <=> 5,6-Dihydrouracil. 5,6-Dihydrouracil + NAD+ <=> Uracil + NADH + H+ (R00977, EC 1.3.1.1). Catalysed by dihydropyrimidine dehydrogenase (NAD+) subunit PreT: EI545_00695; dihydropyrimidine dehydrogenase (NAD+) subunit PreA: preA (EI545_00685).
2. 5,6-Dihydrouracil <=> 3-Ureidopropionate. 5,6-Dihydrouracil + H2O <=> 3-Ureidopropionate (R02269, EC 3.5.2.2). Catalysed by dihydropyrimidinase: hydA (EI545_00640).
3. 3-Ureidopropionate <=> beta-Alanine. 3-Ureidopropionate + H2O <=> beta-Alanine + CO2 + Ammonia (R00905, EC 3.5.1.6). Catalysed by beta-ureidopropionase / N-carbamoyl-L-amino-acid hydrolase: EI545_00650.
4. New starting compound: Thymine <=> (R)-5,6-Dihydrothymine. (R)-5,6-Dihydrothymine + NAD+ <=> Thymine + NADH + H+ (R11026, EC 1.3.1.1). Catalysed by dihydropyrimidine dehydrogenase (NAD+) subunit PreT: EI545_00695; dihydropyrimidine dehydrogenase (NAD+) subunit PreA: preA.
5. (R)-5,6-Dihydrothymine <=> (R)-3-Ureidoisobutyrate. (R)-5,6-Dihydrothymine + H2O <=> (R)-3-Ureidoisobutyrate (R03055, EC 3.5.2.2). Catalysed by dihydropyrimidinase: hydA.
6. (R)-3-Ureidoisobutyrate <=> (R)-3-Amino-2-methylpropanoate. (R)-3-Ureidoisobutyrate + H2O <=> (R)-3-Amino-2-methylpropanoate + CO2 + Ammonia (R04666, EC 3.5.1.6). Catalysed by beta-ureidopropionase / N-carbamoyl-L-amino-acid hydrolase: EI545_00650.

Reaction sequence 18 (genes listed for only part of it)
1. Geranylgeranyl diphosphate <=> Prephytoene diphosphate. 2 Geranylgeranyl diphosphate <=> Diphosphate + Prephytoene diphosphate (R02065, EC 2.5.1.32). Catalysed by 15-cis-phytoene synthase: EI545_00340, EI545_18910.
2. Prephytoene diphosphate <=> 15-cis-Phytoene. Prephytoene diphosphate <=> Diphosphate + 15-cis-Phytoene (R04218, EC 2.5.1.32). Catalysed by 15-cis-phytoene synthase: EI545_00340, EI545_18910.
3. 15-cis-Phytoene <=> 15,9'-dicis-Phytofluene. Reaction R09653. No gene is listed for this step.
4. 15,9'-dicis-Phytofluene <=> 9,15,9'-tricis-zeta-Carotene. Reaction R09654. No gene is listed for this step.
5. 9,15,9'-tricis-zeta-Carotene <=> 9,9'-dicis-zeta-Carotene. Reaction R09655. No gene is listed for this step.
6. 9,9'-dicis-zeta-Carotene <=> 7,9,9'-tricis-Neurosporene. Reaction R09656. No gene is listed for this step.
7. 7,9,9'-tricis-Neurosporene <=> 7,9,7',9'-tetracis-Lycopene. Reaction R09658. No gene is listed for this step.
8. 7,9,7',9'-tetracis-Lycopene <=> Lycopene. Reaction R07512. No gene is listed for this step.
9. From the product of step 2: 15-cis-Phytoene <=> all-trans-Phytofluene. 15-cis-Phytoene + Acceptor <=> all-trans-Phytofluene + Reduced acceptor (R09692, EC 1.3.99.28, 1.3.99.29, 1.3.99.31). Catalysed by phytoene desaturase: EI545_18905.
10. all-trans-Phytofluene <=> all-trans-zeta-Carotene. all-trans-Phytofluene + Acceptor <=> all-trans-zeta-Carotene + Reduced acceptor (R04787, EC 1.3.99.28, 1.3.99.29, 1.3.99.31). Catalysed by phytoene desaturase: EI545_18905.
11. all-trans-zeta-Carotene <=> all-trans-Neurosporene. all-trans-zeta-Carotene + Reduced acceptor + Oxygen <=> all-trans-Neurosporene + 2 H2O + Acceptor (R04798, EC 1.3.99.26, 1.3.99.28, 1.3.99.31). Catalysed by phytoene desaturase: EI545_18905.
12. all-trans-Neurosporene <=> Lycopene. all-trans-Neurosporene + Reduced acceptor + Oxygen <=> Lycopene + Acceptor + 2 H2O (R04800, EC 1.3.99.26, 1.3.99.31). Catalysed by phytoene desaturase: EI545_18905.

Reaction sequence 19 (genes listed for only part of it)
1. AMP <=> IMP. Reaction R00181. No gene is listed for this step.
2. IMP <=> Inosine. IMP + H2O <=> Inosine + Orthophosphate (R01126, EC 3.1.3.5). Catalysed by 5'/3'-nucleotidase: surE (EI545_03320); 5'-nucleotidase / UDP-sugar diphosphatase: EI545_06850.
3. From the substrate of step 1: AMP <=> Adenosine. AMP + H2O <=> Adenosine + Orthophosphate (R00183, EC 3.1.3.5). Catalysed by 5'/3'-nucleotidase: surE; 5'-nucleotidase / UDP-sugar diphosphatase: EI545_06850.
4. Adenosine <=> Inosine. Adenosine + H2O <=> Inosine + Ammonia (R01560, EC 3.5.4.4). Catalysed by adenosine deaminase: EI545_07125; purine-nucleoside/S-methyl-5'-thioadenosine phosphorylase / adenosine deaminase: pgeF (EI545_13760).
5. Inosine <=> Hypoxanthine. Inosine + Orthophosphate <=> Hypoxanthine + alpha-D-Ribose 1-phosphate (R01863, EC 2.4.2.1). Catalysed by purine-nucleoside phosphorylase: EI545_13790; purine-nucleoside phosphorylase: deoD (EI545_06905); purine-nucleoside/S-methyl-5'-thioadenosine phosphorylase / adenosine deaminase: pgeF.
6. Hypoxanthine <=> Xanthine. Hypoxanthine + NAD+ + H2O <=> Xanthine + NADH + H+ (R01768, EC 1.17.1.4). Catalysed by xanthine dehydrogenase small subunit: xdhA (EI545_13105); xanthine dehydrogenase large subunit: xdhB (EI545_13100).
7. Xanthine <=> Urate. Xanthine + NAD+ + H2O <=> Urate + NADH + H+ (R02103, EC 1.17.1.4). Catalysed by xanthine dehydrogenase small subunit: xdhA; xanthine dehydrogenase large subunit: xdhB.

Reaction sequence 20
1. Lycopene <=> 1-Hydroxy-1,2-dihydrolycopene. Lycopene + H2O <=> 1-Hydroxy-1,2-dihydrolycopene (R07519, EC 4.2.1.131). Catalysed by carotenoid 1,2-hydratase: EI545_18920.
2. 1-Hydroxy-1,2-dihydrolycopene <=> 3,4-Dehydrorhodopin. 1-Hydroxy-1,2-dihydrolycopene + Acceptor <=> 3,4-Dehydrorhodopin + Reduced acceptor (R07520, EC 1.3.99.27). Catalysed by 1-hydroxycarotenoid 3,4-desaturase: crtI (EI545_18925).
3. 3,4-Dehydrorhodopin <=> Anhydrorhodovibrin. 3,4-Dehydrorhodopin + S-Adenosyl-L-methionine <=> Anhydrorhodovibrin + S-Adenosyl-L-homocysteine (R07521, EC 2.1.1.210). Catalysed by demethylspheroidene O-methyltransferase: EI545_18935.
4. Anhydrorhodovibrin <=> Rhodovibrin. Anhydrorhodovibrin + H2O <=> Rhodovibrin (R07522, EC 4.2.1.131). Catalysed by carotenoid 1,2-hydratase: EI545_18920.
5. Rhodovibrin <=> Hydroxyspirilloxanthin (R07523, EC 1.3.99.27). Catalysed by 1-hydroxycarotenoid 3,4-desaturase: crtI.
6. Hydroxyspirilloxanthin <=> Spirilloxanthin. Hydroxyspirilloxanthin + S-Adenosyl-L-methionine <=> Spirilloxanthin + S-Adenosyl-L-homocysteine (R07524, EC 2.1.1.210). Catalysed by demethylspheroidene O-methyltransferase: EI545_18935.

Reaction sequence 21
1. IMP <=> Xanthosine 5'-phosphate. IMP + NAD+ + H2O <=> Xanthosine 5'-phosphate + NADH + H+ (R01130, EC 1.1.1.205). Catalysed by IMP dehydrogenase: guaB (EI545_00265).
2. Xanthosine 5'-phosphate <=> GMP. ATP + Xanthosine 5'-phosphate + Ammonia <=> AMP + Diphosphate + GMP (R01230, EC 6.3.5.2). Catalysed by GMP synthase (glutamine-hydrolysing): EI545_01855. Alternatively: ATP + Xanthosine 5'-phosphate + L-Glutamine + H2O <=> AMP + Diphosphate + GMP + L-Glutamate (R01231, EC 6.3.5.2). Catalysed by GMP synthase (glutamine-hydrolysing): EI545_01855.
3. GMP <=> GDP. ATP + GMP <=> ADP + GDP (R00332, EC 2.7.4.8). Catalysed by guanylate kinase: EI545_00850.
4. GDP <=> GTP. ATP + GDP <=> ADP + GTP (R00330, EC 2.7.4.6). Catalysed by nucleoside-diphosphate kinase: EI545_00150.

Reaction sequence 22
1. UMP <=> UDP. ATP + UMP <=> ADP + UDP (R00158, EC 2.7.4.22). Catalysed by uridylate kinase: EI545_01225.
2. UDP <=> UTP. ATP + UDP <=> ADP + UTP (R00156, EC 2.7.4.6). Catalysed by nucleoside-diphosphate kinase: EI545_00150.
3. UTP <=> CTP. ATP + UTP + Ammonia <=> ADP + Orthophosphate + CTP (R00571, EC 6.3.4.2). Catalysed by CTP synthase: EI545_17310. Alternatively: ATP + UTP + L-Glutamine + H2O <=> ADP + Orthophosphate + CTP + L-Glutamate (R00573, EC 6.3.4.2). Catalysed by CTP synthase: EI545_17310.
4. CTP <=> CDP. ATP + CDP <=> ADP + CTP (R00570, EC 2.7.4.6). Catalysed by nucleoside-diphosphate kinase: EI545_00150.

Reaction sequence 23
1. D-Glucuronate <=> D-Fructuronate (R01482, EC 5.3.1.12). Catalysed by glucuronate isomerase: EI545_11295.
2. D-Fructuronate <=> D-Mannonate. D-Mannonate + NAD+ <=> D-Fructuronate + NADH + H+ (R02454, EC 1.1.1.57). Catalysed by fructuronate reductase: EI545_11330.
3. D-Mannonate <=> 2-Dehydro-3-deoxy-D-gluconate. D-Mannonate <=> 2-Dehydro-3-deoxy-D-gluconate + H2O (R05606, EC 4.2.1.8). Catalysed by mannonate dehydratase: uxuA (EI545_11335).
4. 2-Dehydro-3-deoxy-D-gluconate <=> 2-Dehydro-3-deoxy-6-phospho-D-gluconate. ATP + 2-Dehydro-3-deoxy-D-gluconate <=> ADP + 2-Dehydro-3-deoxy-6-phospho-D-gluconate (R01541, EC 2.7.1.45). Catalysed by 2-dehydro-3-deoxygluconokinase: EI545_11285.
5. 2-Dehydro-3-deoxy-6-phospho-D-gluconate <=> Pyruvate + D-Glyceraldehyde 3-phosphate. 2-Dehydro-3-deoxy-6-phospho-D-gluconate <=> D-Glyceraldehyde 3-phosphate + Pyruvate (R05605, EC 4.1.2.14). Catalysed by 2-dehydro-3-deoxyphosphogluconate aldolase / (4S)-4-hydroxy-2-oxoglutarate aldolase: eda (EI545_01005).

Reaction sequence 24
1. Pantothenate <=> D-4'-Phosphopantothenate. ATP + Pantothenate <=> ADP + D-4'-Phosphopantothenate (R03018, EC 2.7.1.33). Catalysed by type III pantothenate kinase: EI545_03420.
2. D-4'-Phosphopantothenate <=> (R)-4'-Phosphopantothenoyl-L-cysteine. CTP + D-4'-Phosphopantothenate + L-Cysteine <=> CMP + Diphosphate + (R)-4'-Phosphopantothenoyl-L-cysteine (R04231, EC 6.3.2.5). Catalysed by phosphopantothenoylcysteine decarboxylase / phosphopantothenate---cysteine ligase: coaBC (EI545_14010).
3. (R)-4'-Phosphopantothenoyl-L-cysteine <=> Pantetheine 4'-phosphate. (R)-4'-Phosphopantothenoyl-L-cysteine <=> Pantetheine 4'-phosphate + CO2 (R03269, EC 4.1.1.36). Catalysed by phosphopantothenoylcysteine decarboxylase / phosphopantothenate---cysteine ligase: coaBC.
4. Pantetheine 4'-phosphate <=> Dephospho-CoA. ATP + Pantetheine 4'-phosphate <=> Diphosphate + Dephospho-CoA (R03035, EC 2.7.7.3). Catalysed by pantetheine-phosphate adenylyltransferase: EI545_19955.
5. Dephospho-CoA <=> CoA. ATP + Dephospho-CoA <=> ADP + CoA (R00130, EC 2.7.1.24). Catalysed by dephospho-CoA kinase: EI545_10785.

Reaction sequence 25
1. D-Galactonate <=> 2-Dehydro-3-deoxy-D-galactonate. D-Galactonate <=> 2-Dehydro-3-deoxy-D-galactonate + H2O (R03033, EC 4.2.1.6). Catalysed by galactonate dehydratase: EI545_15485.
2. 2-Dehydro-3-deoxy-D-galactonate <=> 2-Dehydro-3-deoxy-6-phospho-D-galactonate. ATP + 2-Dehydro-3-deoxy-D-galactonate <=> ADP + 2-Dehydro-3-deoxy-6-phospho-D-galactonate (R03387, EC 2.7.1.58). Catalysed by 2-dehydro-3-deoxygalactonokinase: EI545_13705.
3. 2-Dehydro-3-deoxy-6-phospho-D-galactonate <=> D-Glyceraldehyde 3-phosphate. 2-Dehydro-3-deoxy-6-phospho-D-galactonate <=> Pyruvate + D-Glyceraldehyde 3-phosphate (R01064, EC 4.1.2.21). Catalysed by 2-dehydro-3-deoxyphosphogalactonate aldolase: EI545_13700.
4. D-Glyceraldehyde 3-phosphate <=> 3-Phospho-D-glyceroyl phosphate. Reaction R01061 (EI545_14150, gap), as in step 6 of reaction sequence 7.
5. 3-Phospho-D-glyceroyl phosphate <=> 3-Phospho-D-glycerate. Reaction R01512 (EI545_19605), as in step 7 of reaction sequence 7.

Reaction sequence 26
1. GTP <=> (8S)-3',8-Cyclo-7,8-dihydroguanosine 5'-triphosphate. GTP + S-Adenosyl-L-methionine + Reduced acceptor <=> (8S)-3',8-Cyclo-7,8-dihydroguanosine 5'-triphosphate + 5'-Deoxyadenosine + L-Methionine + Acceptor (R09394, EC 4.1.99.22). Catalysed by GTP 3',8-cyclase: moaA (EI545_03610).
2. (8S)-3',8-Cyclo-7,8-dihydroguanosine 5'-triphosphate <=> Precursor Z. (8S)-3',8-Cyclo-7,8-dihydroguanosine 5'-triphosphate + H2O <=> Precursor Z + Diphosphate (R11372, EC 4.6.1.17). Catalysed by cyclic pyranopterin monophosphate synthase: moaC (EI545_18450).
3. Precursor Z <=> Molybdopterin. Precursor Z + 2 Thiocarboxy-[sulfur-carrier protein] <=> Molybdopterin + 2 Sulfur-carrier protein (R09395, EC 2.8.1.12). Catalysed by molybdopterin synthase catalytic subunit: EI545_09505.
4. Molybdopterin <=> Adenylated molybdopterin. ATP + Molybdopterin <=> Diphosphate + Adenylated molybdopterin (R09726, EC 2.7.7.75). Catalysed by molybdopterin adenylyltransferase: moaB (EI545_14510).
5. Adenylated molybdopterin <=> Molybdoenzyme molybdenum cofactor. Adenylated molybdopterin + Molybdate <=> Molybdoenzyme molybdenum cofactor + AMP + H2O (R09735, EC 2.10.1.1). Catalysed by molybdopterin molybdotransferase: EI545_18445.

Reaction sequence 27
1. IMP <=> N6-(1,2-Dicarboxyethyl)-AMP. GTP + IMP + L-Aspartate <=> GDP + Orthophosphate + N6-(1,2-Dicarboxyethyl)-AMP (R01135, EC 6.3.4.4). Catalysed by adenylosuccinate synthase: EI545_17330.
2. N6-(1,2-Dicarboxyethyl)-AMP <=> AMP. N6-(1,2-Dicarboxyethyl)-AMP <=> Fumarate + AMP (R01083, EC 4.3.2.2). Catalysed by adenylosuccinate lyase: EI545_18140.
3. AMP <=> ADP. ATP + AMP <=> 2 ADP (R00127, EC 2.7.4.3). Catalysed by adenylate kinase: EI545_07550, EI545_07955.
4. ADP <=> ATP. ATP + NDP <=> ADP + Nucleoside triphosphate (R00331, EC 2.7.4.6). Catalysed by nucleoside-diphosphate kinase: EI545_00150.

Reaction sequence 28
1. Tetrahydrofolate <=> 5,10-Methylenetetrahydrofolate. 5,10-Methylenetetrahydrofolate + Glycine + H2O <=> Tetrahydrofolate + L-Serine (R00945, EC 2.1.2.1). Catalysed by glycine hydroxymethyltransferase: EI545_06910, EI545_07175.
2. 5,10-Methylenetetrahydrofolate <=> 5,10-Methenyltetrahydrofolate. 5,10-Methylenetetrahydrofolate + NADP+ <=> 5,10-Methenyltetrahydrofolate + NADPH (R01220, EC 1.5.1.5). Catalysed by methylenetetrahydrofolate dehydrogenase (NADP+) / methenyltetrahydrofolate cyclohydrolase: folD (EI545_05895).
3. 5,10-Methenyltetrahydrofolate <=> 10-Formyltetrahydrofolate. 5,10-Methenyltetrahydrofolate + H2O <=> 10-Formyltetrahydrofolate + H+ (R01655, EC 3.5.4.9). Catalysed by methylenetetrahydrofolate dehydrogenase (NADP+) / methenyltetrahydrofolate cyclohydrolase: folD.
4. 10-Formyltetrahydrofolate <=> Tetrahydrofolate. Tetrahydrofolate + Formate + ATP <=> ADP + Orthophosphate + 10-Formyltetrahydrofolate (R00943, EC 6.3.4.3). Catalysed by formate--tetrahydrofolate ligase: EI545_05905.

Reaction sequence 29
1. Glycine + Lipoylprotein <=> [Protein]-S8-aminomethyldihydrolipoyllysine + CO2 (R03425, EC 1.4.4.2). Catalysed by glycine cleavage system P protein (glycine dehydrogenase): gcvP (EI545_07280).
2. [Protein]-S8-aminomethyldihydrolipoyllysine + Tetrahydrofolate <=> Dihydrolipoylprotein + 5,10-Methylenetetrahydrofolate + Ammonia (R04125, EC 2.1.2.10). Catalysed by glycine cleavage system T protein (aminomethyltransferase): gcvT (EI545_07290), EI545_08455, EI545_08485, EI545_16120.
3. Dihydrolipoylprotein <=> Lipoylprotein. Dihydrolipoylprotein + NAD+ <=> Lipoylprotein + NADH + H+ (R03815, EC 1.8.1.4). Catalysed by dihydrolipoyl dehydrogenase: lpdA (EI545_07055), lpdA (EI545_19910).
4. From the substrate of step 2: Glycine + Tetrahydrofolate <=> Ammonia + 5,10-Methylenetetrahydrofolate. Glycine + Tetrahydrofolate + NAD+ <=> 5,10-Methylenetetrahydrofolate + Ammonia + CO2 + NADH + H+ (R01221, EC 1.4.1.27). Catalysed by glycine cleavage system P protein (glycine dehydrogenase): gcvP; dihydrolipoyl dehydrogenase: lpdA; glycine cleavage system T protein (aminomethyltransferase): gcvT, EI545_08455, EI545_08485, EI545_16120; glycine cleavage system H protein: gcvH (EI545_07285).

Reaction sequence 30
1. 3-Methyl-2-oxobutanoic acid + Acetyl-CoA <=> alpha-Isopropylmalate. alpha-Isopropylmalate + CoA <=> Acetyl-CoA + 3-Methyl-2-oxobutanoic acid + H2O (R01213, EC 2.3.3.13). Catalysed by 2-isopropylmalate synthase: EI545_00345, EI545_07350.
2. alpha-Isopropylmalate => (2R,3S)-3-Isopropylmalate. alpha-Isopropylmalate <=> 2-Isopropylmaleate + H2O (R03968, EC 4.2.1.33). Catalysed by 3-isopropylmalate/(R)-2-methylmalate dehydratase large subunit: leuC (EI545_08980); 3-isopropylmalate/(R)-2-methylmalate dehydratase small subunit: leuD (EI545_08965). Then: (2R,3S)-3-Isopropylmalate <=> 2-Isopropylmaleate + H2O (R04001, EC 4.2.1.33). Catalysed by 3-isopropylmalate/(R)-2-methylmalate dehydratase large subunit: leuC; 3-isopropylmalate/(R)-2-methylmalate dehydratase small subunit: leuD.
3. (2R,3S)-3-Isopropylmalate <=> 4-Methyl-2-oxopentanoate. (2R,3S)-3-Isopropylmalate + NAD+ <=> (2S)-2-Isopropyl-3-oxosuccinate + NADH + H+ (R04426, EC 1.1.1.85). Catalysed by 3-isopropylmalate dehydrogenase: leuB (EI545_08950). Then: 4-Methyl-2-oxopentanoate + CO2 <=> (2S)-2-Isopropyl-3-oxosuccinate (R01652). Non-enzymatic.

Reaction sequence 31 (genes listed for only part of it)
1. Acetyl-CoA <=> Malonyl-CoA. ATP + Acetyl-CoA + HCO3- <=> ADP + Orthophosphate + Malonyl-CoA (R00742, EC 6.4.1.2). Catalysed by acetyl-CoA carboxylase, biotin carboxylase subunit: accC (EI545_00705); acetyl-CoA carboxylase carboxyl transferase subunit alpha: EI545_09200; acetyl-CoA carboxylase carboxyl transferase subunit beta: EI545_08790; acetyl-CoA carboxylase biotin carboxyl carrier protein: accB (EI545_00700).
2. Malonyl-CoA <=> Malonyl-[acyl-carrier protein]. Malonyl-CoA + Acyl-carrier protein <=> CoA + Malonyl-[acyl-carrier protein] (R01626, EC 2.3.1.39). Catalysed by [acyl-carrier-protein] S-malonyltransferase: fabD (EI545_19445).
3. From the substrate of step 1: Acetyl-CoA <=> Acetyl-[acyl-carrier protein]. Reaction R01624. No gene is listed for this step.
4. Acetyl-[acyl-carrier protein] + Malonyl-[acyl-carrier protein] <=> Acetoacetyl-[acp]. Reaction R04355 (EI545_06210, EI545_12530, fabF), as in step 1 of reaction sequence 1.
Alternative to steps 3-4: Acetyl-CoA + Malonyl-[acyl-carrier protein] <=> Acetoacetyl-[acp]. Acetyl-CoA + Malonyl-[acyl-carrier protein] <=> Acetoacetyl-[acp] + CoA + CO2 (R10707, EC 2.3.1.180). Catalysed by 3-oxoacyl-[acyl-carrier-protein] synthase III: EI545_20140.

Reaction sequence 32
1. D-Glucose 1-phosphate <=> dTDP-glucose. dTTP + D-Glucose 1-phosphate <=> Diphosphate + dTDP-glucose (R02328, EC 2.7.7.24). Catalysed by glucose-1-phosphate thymidylyltransferase: rfbA (EI545_09435).
2. dTDP-glucose <=> dTDP-4-oxo-6-deoxy-D-glucose. dTDP-glucose <=> dTDP-4-oxo-6-deoxy-D-glucose + H2O (R06513, EC 4.2.1.46). Catalysed by dTDP-glucose 4,6-dehydratase: rfbB (EI545_09425).
3. dTDP-4-oxo-6-deoxy-D-glucose <=> dTDP-4-dehydro-beta-L-rhamnose (R06514, EC 5.1.3.13). Catalysed by dTDP-4-dehydrorhamnose 3,5-epimerase: rfbC (EI545_09420).
4. dTDP-4-dehydro-beta-L-rhamnose <=> dTDP-L-rhamnose. dTDP-L-rhamnose + NADP+ <=> dTDP-4-dehydro-beta-L-rhamnose + NADPH + H+ (R02777, EC 1.1.1.133). Catalysed by dTDP-4-dehydrorhamnose reductase: rfbD (EI545_09430).

Reaction sequence 33 (genes listed for only part of it)
1. D-Glucose 1-phosphate <=> UDP-glucose. UTP + D-Glucose 1-phosphate <=> Diphosphate + UDP-glucose (R00289, EC 2.7.7.9). Catalysed by UTP--glucose-1-phosphate uridylyltransferase: EI545_04380, galU (EI545_10485).
2. UDP-glucose <=> Amylose. Reaction R00292. No gene is listed for this step.
3. From the substrate of step 1: D-Glucose 1-phosphate <=> ADP-glucose. ATP + D-Glucose 1-phosphate <=> Diphosphate + ADP-glucose (R00948, EC 2.7.7.27). Catalysed by glucose-1-phosphate adenylyltransferase: glgC (EI545_00520).
4. ADP-glucose <=> Amylose. ADP-glucose + Amylose <=> ADP + Amylose (R02421, EC 2.4.1.21). Catalysed by starch synthase: glgA (EI545_00515).
5. Amylose <=> Starch (R02110, EC 2.4.1.18). Catalysed by 1,4-alpha-glucan branching enzyme: glgB (EI545_00525).

Reaction sequence 34
1. Octanoyl-[acp] <=> [Lipoyl-carrier protein E2]-N6-octanoyl-L-lysine. Octanoyl-[acp] + Lipoyl-carrier protein E2 <=> [Lipoyl-carrier protein E2]-N6-octanoyl-L-lysine + Acyl-carrier protein (R12427, EC 2.3.1.181). Catalysed by lipoyl(octanoyl) transferase: lipB (EI545_02445).

The pathway described above: Metabolic pathways - Tabrizicola piscis
KEGG pathway taw01100
